Pathway: Riboflavin metabolism - Bifidobacterium animalis subsp. lactis BLC1
KEGG pathway bbc00740
Organism: Bifidobacterium animalis subsp. lactis BLC1 (Prokaryotes > Bacteria > Actinomycetota > Bifidobacterium)
Genes are placed on KEGG's reference pathway by orthology. The organism may not use every step.
Class: Metabolism > Metabolism of cofactors and vitamins

## Reactions
* Riboflavin => FMN. ATP + Riboflavin <=> ADP + FMN (R00549, EC 2.7.1.26). Catalysed by riboflavin kinase / FMN adenylyltransferase: BLC1_0398.
* FMN => FAD. ATP + FMN <=> Diphosphate + FAD (R00161, EC 2.7.7.2). Catalysed by riboflavin kinase / FMN adenylyltransferase: BLC1_0398.
* FMN => Reduced FMN. Reduced FMN + NADP+ <=> FMN + NADPH + H+ (R05706, EC 1.5.1.38). Catalysed by FMN reductase (NADPH): BLC1_1521.
* Dimethylallyl diphosphate => Dimethylallyl phosphate. Dimethylallyl diphosphate + H2O <=> Dimethylallyl phosphate + Orthophosphate (R12896, EC 3.6.1.-). Catalysed by ADP-ribose diphosphatase: BLC1_0940.
* Prenol => Dimethylallyl phosphate. Prenol + ATP <=> Dimethylallyl phosphate + ADP (R12897, EC 2.7.1.-). Catalysed by hydroxyethylthiazole kinase: BLC1_1198.
